# Carbon metabolism - Azotobacter vinelandii CA6
KEGG pathway avd01200
Organism: Azotobacter vinelandii CA6 (Prokaryotes > Bacteria > other Gammaproteobacteria > Azotobacter)
Genes are placed on KEGG's reference pathway by orthology. The organism may not use every step.
Class: Pathway map

[Glycolysis (Embden-Meyerhof pathway), glucose => pyruvate (module M00001, complete in this genome)]
Step 1: alpha-D-Glucose => alpha-D-Glucose 6-phosphate. ATP + alpha-D-Glucose <=> ADP + alpha-D-Glucose 6-phosphate (R01786, EC 2.7.1.2). Catalysed by glucokinase: glk (AvCA6_04130), glk2 (AvCA6_15690).
Step 2: alpha-D-Glucose 6-phosphate <=> D-Fructose 6-phosphate (R13199, EC 5.3.1.9). Catalysed by glucose-6-phosphate isomerase: pgi (AvCA6_16630), pgi2 (AvCA6_17650), pgi3 (AvCA6_42740).
Step 3: D-Fructose 6-phosphate => D-Fructose 1,6-bisphosphate. ATP + D-Fructose 6-phosphate <=> ADP + D-Fructose 1,6-bisphosphate (R00756, EC 2.7.1.11). Catalysed by 6-phosphofructokinase 2: pfkB (AvCA6_23410).
Step 4: D-Fructose 1,6-bisphosphate <=> Glycerone phosphate + D-Glyceraldehyde 3-phosphate (R01068, EC 4.1.2.13). Catalysed by fructose-bisphosphate aldolase, class II: fba (AvCA6_05600).
Step 5: Glycerone phosphate <=> D-Glyceraldehyde 3-phosphate. D-Glyceraldehyde 3-phosphate <=> Glycerone phosphate (R01015, EC 5.3.1.1). Catalysed by triosephosphate isomerase (TIM): tpiA-2 (AvCA6_45770), tpiA-3 (AvCA6_49910), tpiA-1 (AvCA6_49960).
Step 6: D-Glyceraldehyde 3-phosphate <=> 3-Phospho-D-glyceroyl phosphate. D-Glyceraldehyde 3-phosphate + Orthophosphate + NAD+ <=> 3-Phospho-D-glyceroyl phosphate + NADH + H+ (R01061, EC 1.2.1.12). Catalysed by glyceraldehyde 3-phosphate dehydrogenase (phosphorylating): gapB (AvCA6_14580).
Step 7: 3-Phospho-D-glyceroyl phosphate <=> 3-Phospho-D-glycerate. ATP + 3-Phospho-D-glycerate <=> ADP + 3-Phospho-D-glyceroyl phosphate (R01512, EC 2.7.2.3). Catalysed by phosphoglycerate kinase: pgk (AvCA6_05590).
Step 8: 3-Phospho-D-glycerate <=> 2-Phospho-D-glycerate. 2-Phospho-D-glycerate <=> 3-Phospho-D-glycerate (R01518, EC 5.4.2.12). Catalysed by 2,3-bisphosphoglycerate-independent phosphoglycerate mutase: pgm-1 (AvCA6_04670), pgm-2 (AvCA6_27440).
Step 9: 2-Phospho-D-glycerate <=> Phosphoenolpyruvate. 2-Phospho-D-glycerate <=> Phosphoenolpyruvate + H2O (R00658, EC 4.2.1.11). Catalysed by enolase 1/2/3: eno-2 (AvCA6_22210), eno-1 (AvCA6_27220), eno (AvCA6_38790), eno-3 (AvCA6_43350), eno-4 (AvCA6_45760), eno-5 (AvCA6_49970).
Step 10: Phosphoenolpyruvate => Pyruvate. ATP + Pyruvate <=> ADP + Phosphoenolpyruvate (R00200, EC 2.7.1.40). Catalysed by pyruvate kinase: pykA-2 (AvCA6_22190), pykA-1 (AvCA6_27240), pykA-6 (AvCA6_38410), pykA-3 (AvCA6_43370), pykA-5 (AvCA6_49990), pykA-4 (AvCA6_51360).

[Citrate cycle (TCA cycle, Krebs cycle) (module M00009, complete in this genome)]
Step 1: Acetyl-CoA + Oxaloacetate <=> Citrate. Citrate + CoA <=> Acetyl-CoA + H2O + Oxaloacetate (R00351, EC 2.3.3.1, 2.3.3.5). Catalysed by citrate synthase: gltA (AvCA6_29820); 2-methylcitrate synthase: prpC (AvCA6_23220).
Step 2: Citrate => Isocitrate. Citrate <=> cis-Aconitate + H2O (R01325, EC 4.2.1.3). Catalysed by aconitate hydratase: acnA (AvCA6_20040); aconitate hydratase 2 / 2-methylisocitrate dehydratase: acnB (AvCA6_23470). Then: Isocitrate <=> cis-Aconitate + H2O (R01900, EC 4.2.1.3). Catalysed by aconitate hydratase: acnA; aconitate hydratase 2 / 2-methylisocitrate dehydratase: acnB. Alternatively: Citrate <=> Isocitrate (R01324, EC 4.2.1.3). Catalysed by aconitate hydratase: acnA; aconitate hydratase 2 / 2-methylisocitrate dehydratase: acnB.
Step 3: Isocitrate => 2-Oxoglutarate. Isocitrate + NADP+ <=> Oxalosuccinate + NADPH + H+ (R01899, EC 1.1.1.42). Catalysed by isocitrate dehydrogenase: icd (AvCA6_28310). Then: Oxalosuccinate <=> 2-Oxoglutarate + CO2 (R00268, EC 1.1.1.42). Catalysed by isocitrate dehydrogenase: icd. Alternatively: Isocitrate + NADP+ <=> 2-Oxoglutarate + CO2 + NADPH + H+ (R00267, EC 1.1.1.42). Catalysed by isocitrate dehydrogenase: icd.
Step 4: 2-Oxoglutarate + Enzyme N6-(lipoyl)lysine => [Dihydrolipoyllysine-residue succinyltransferase] S-succinyldihydrolipoyllysine. 2-Oxoglutarate + Thiamin diphosphate <=> 3-Carboxy-1-hydroxypropyl-ThPP + CO2 (R00621, EC 1.2.4.2). Catalysed by 2-oxoglutarate dehydrogenase E1 component: sucA (AvCA6_29770). Then: 3-Carboxy-1-hydroxypropyl-ThPP + Enzyme N6-(lipoyl)lysine <=> [Dihydrolipoyllysine-residue succinyltransferase] S-succinyldihydrolipoyllysine + Thiamin diphosphate (R03316, EC 1.2.4.2). Catalysed by 2-oxoglutarate dehydrogenase E1 component: sucA. Alternatively: 2-Oxoglutarate + Enzyme N6-(lipoyl)lysine <=> [Dihydrolipoyllysine-residue succinyltransferase] S-succinyldihydrolipoyllysine + CO2 (R01700, EC 1.2.4.2). Catalysed by 2-oxoglutarate dehydrogenase E1 component: sucA.
Step 5: [Dihydrolipoyllysine-residue succinyltransferase] S-succinyldihydrolipoyllysine => Succinyl-CoA + Enzyme N6-(dihydrolipoyl)lysine. Succinyl-CoA + Enzyme N6-(dihydrolipoyl)lysine <=> CoA + [Dihydrolipoyllysine-residue succinyltransferase] S-succinyldihydrolipoyllysine (R02570, EC 2.3.1.61). Catalysed by 2-oxoglutarate dehydrogenase E2 component (dihydrolipoamide succinyltransferase): sucB (AvCA6_29760).
Step 6: Enzyme N6-(dihydrolipoyl)lysine => Enzyme N6-(lipoyl)lysine. Enzyme N6-(dihydrolipoyl)lysine + NAD+ <=> Enzyme N6-(lipoyl)lysine + NADH + H+ (R07618, EC 1.8.1.4). Catalysed by dihydrolipoyl dehydrogenase: lpdA (AvCA6_29750).
Step 7: Succinyl-CoA <=> Succinate. ATP + Succinate + CoA <=> ADP + Orthophosphate + Succinyl-CoA (R00405, EC 6.2.1.5). Catalysed by succinyl-CoA synthetase alpha subunit: sucC (AvCA6_29730); succinyl-CoA synthetase beta subunit: AvCA6_29740. Alternatively: Succinyl-CoA + Acetate <=> Acetyl-CoA + Succinate (R10343, EC 2.8.3.18). Catalysed by succinyl-CoA:acetate CoA-transferase: AvCA6_16440, AvCA6_16700, AvCA6_18740.
Step 8: Succinate <=> Fumarate. Quinone + Succinate <=> Hydroquinone + Fumarate (R02164, EC 1.3.5.1). Catalysed by succinate dehydrogenase flavoprotein subunit: sdhA (AvCA6_29790); succinate dehydrogenase iron-sulfur subunit: sdhB (AvCA6_29780); succinate dehydrogenase cytochrome b subunit: sdhC (AvCA6_29810); succinate dehydrogenase membrane anchor subunit: sdhD (AvCA6_29800).
Step 9: Fumarate <=> (S)-Malate. (S)-Malate <=> Fumarate + H2O (R01082, EC 4.2.1.2). Catalysed by fumarate hydratase, class I: fumB (AvCA6_38440); fumarate hydratase, class II: fumC (AvCA6_27180), fumC2 (AvCA6_34880).
Step 10: (S)-Malate => Oxaloacetate. (S)-Malate + Quinone <=> Oxaloacetate + Hydroquinone (R00361, EC 1.1.5.4). Catalysed by malate dehydrogenase (quinone): mqo (AvCA6_04080), mqo2 (AvCA6_41330).

[Methylcitrate cycle (module M00982, complete in this genome)]
Step 1: Oxaloacetate + Propanoyl-CoA <=> 2-Methylcitrate. 2-Methylcitrate + CoA <=> Propanoyl-CoA + Oxaloacetate + H2O (R00931, EC 2.3.3.5). Catalysed by 2-methylcitrate synthase: prpC.
Step 2: 2-Methylcitrate => 2-Methyl-trans-aconitate. 2-Methylcitrate <=> 2-Methyl-trans-aconitate + H2O (R11263, EC 4.2.1.117). Catalysed by 2-methylcitrate dehydratase (2-methyl-trans-aconitate forming): acnD (AvCA6_23230).
Step 3: 2-Methyl-trans-aconitate <=> (Z)-But-2-ene-1,2,3-tricarboxylate (R11264, EC 5.3.3.-). Catalysed by 2-methylaconitate isomerase: prpF (AvCA6_23250).
Step 4: (Z)-But-2-ene-1,2,3-tricarboxylate <=> (2S,3R)-3-Hydroxybutane-1,2,3-tricarboxylate. (2S,3R)-3-Hydroxybutane-1,2,3-tricarboxylate <=> (Z)-But-2-ene-1,2,3-tricarboxylate + H2O (R04425, EC 4.2.1.99). Catalysed by aconitate hydratase 2 / 2-methylisocitrate dehydratase: acnB; aconitate hydratase A / 2-methylisocitrate dehydratase: acnA.
Step 5: (2S,3R)-3-Hydroxybutane-1,2,3-tricarboxylate <=> Succinate. (2S,3R)-3-Hydroxybutane-1,2,3-tricarboxylate <=> Pyruvate + Succinate (R00409, EC 4.1.3.30). Catalysed by isocitrate/methylisocitrate lyase: AvCA6_28420; methylisocitrate lyase: prpB (AvCA6_23210).
Step 6: Succinate <=> Fumarate. Reaction R02164 (sdhA, sdhB, sdhC, sdhD), as in step 8 of module M00009.
Step 7: Fumarate <=> (S)-Malate. Reaction R01082 (fumB, fumC, fumC2), as in step 9 of module M00009.
Step 8: (S)-Malate => Oxaloacetate. Reaction R00361 (mqo, mqo2), as in step 10 of module M00009.

[Pentose phosphate pathway, non-oxidative phase, fructose-6P => ribose-5P (module M00007, complete in this genome)]
Step 1: D-Fructose 6-phosphate + D-Glyceraldehyde 3-phosphate <=> D-Erythrose 4-phosphate + D-Xylulose 5-phosphate (R01067, EC 2.2.1.1). Catalysed by transketolase: tktA-3 (AvCA6_05570), tktA-1 (AvCA6_22150), tktA-2 (AvCA6_27330).
Step 2: D-Erythrose 4-phosphate + D-Fructose 6-phosphate <=> Sedoheptulose 7-phosphate + D-Glyceraldehyde 3-phosphate. Sedoheptulose 7-phosphate + D-Glyceraldehyde 3-phosphate <=> D-Erythrose 4-phosphate + D-Fructose 6-phosphate (R08575, EC 2.2.1.2). Catalysed by transaldolase: talB-1 (AvCA6_22140), talB-2 (AvCA6_27340), talB-3 (AvCA6_32700).
Step 3: Sedoheptulose 7-phosphate + D-Glyceraldehyde 3-phosphate <=> D-Ribose 5-phosphate + D-Xylulose 5-phosphate (R01641, EC 2.2.1.1). Catalysed by transketolase: tktA-3, tktA-1, tktA-2.
Step 4: D-Xylulose 5-phosphate <=> D-Ribulose 5-phosphate. D-Ribulose 5-phosphate <=> D-Xylulose 5-phosphate (R01529, EC 5.1.3.1). Catalysed by ribulose-phosphate 3-epimerase: rpe (AvCA6_46660).
Step 5: D-Ribulose 5-phosphate <=> D-Ribose 5-phosphate. D-Ribose 5-phosphate <=> D-Ribulose 5-phosphate (R01056, EC 5.3.1.6). Catalysed by ribose 5-phosphate isomerase A: rpiA-1 (AvCA6_22160), rpiA-2 (AvCA6_48280); ribose 5-phosphate isomerase B: rpiB (AvCA6_22120).

[Entner-Doudoroff pathway, glucose-6P => glyceraldehyde-3P + pyruvate (module M00008, complete in this genome)]
Step 1: beta-D-Glucose 6-phosphate => D-Glucono-1,5-lactone 6-phosphate. beta-D-Glucose 6-phosphate + NADP+ <=> D-Glucono-1,5-lactone 6-phosphate + NADPH + H+ (R02736, EC 1.1.1.363, 1.1.1.49). Catalysed by glucose-6-phosphate 1-dehydrogenase: zwf-4 (AvCA6_02020), zwf-3 (AvCA6_16620), zwf-2 (AvCA6_17630), zwf-1 (AvCA6_27260).
Step 2: D-Glucono-1,5-lactone 6-phosphate => 6-Phospho-D-gluconate. D-Glucono-1,5-lactone 6-phosphate + H2O <=> 6-Phospho-D-gluconate (R02035, EC 3.1.1.31). Catalysed by 6-phosphogluconolactonase: pgl-1 (AvCA6_15710), pgl-2 (AvCA6_17640); 6-phosphogluconolactonase: ybhE (AvCA6_27450).
Step 3: 6-Phospho-D-gluconate => 2-Dehydro-3-deoxy-6-phospho-D-gluconate. 6-Phospho-D-gluconate <=> 2-Dehydro-3-deoxy-6-phospho-D-gluconate + H2O (R02036, EC 4.2.1.12). Catalysed by phosphogluconate dehydratase: edd-1 (AvCA6_15680), edd-2 (AvCA6_27280).
Step 4: 2-Dehydro-3-deoxy-6-phospho-D-gluconate <=> D-Glyceraldehyde 3-phosphate + Pyruvate (R05605, EC 4.1.2.14). Catalysed by 2-dehydro-3-deoxyphosphogluconate aldolase / (4S)-4-hydroxy-2-oxoglutarate aldolase: eda-2 (AvCA6_15720), eda-1 (AvCA6_27250), AvCA6_34340.

[Glycine cleavage system (module M00621, complete in this genome)]
Step 1: Glycine + Lipoylprotein <=> [Protein]-S8-aminomethyldihydrolipoyllysine + CO2 (R03425, EC 1.4.4.2). Catalysed by glycine cleavage system P protein (glycine dehydrogenase): gcvP2 (AvCA6_26020), gcvP1 (AvCA6_47260).
Step 2: [Protein]-S8-aminomethyldihydrolipoyllysine + Tetrahydrofolate <=> Dihydrolipoylprotein + 5,10-Methylenetetrahydrofolate + Ammonia (R04125, EC 2.1.2.10). Catalysed by glycine cleavage system T protein (aminomethyltransferase): gcvT3 (AvCA6_26050), gcvT2 (AvCA6_31840), gcvT (AvCA6_47280).
Step 3: Dihydrolipoylprotein => Lipoylprotein. Dihydrolipoylprotein + NAD+ <=> Lipoylprotein + NADH + H+ (R03815, EC 1.8.1.4). Catalysed by dihydrolipoyl dehydrogenase: lpdA.
Step 4: From the substrate of step 2: Glycine + Tetrahydrofolate => Ammonia + 5,10-Methylenetetrahydrofolate. Glycine + Tetrahydrofolate + NAD+ <=> 5,10-Methylenetetrahydrofolate + Ammonia + CO2 + NADH + H+ (R01221, EC 1.4.1.27). Catalysed by glycine cleavage system P protein (glycine dehydrogenase): gcvP2, gcvP1; dihydrolipoyl dehydrogenase: lpdA; glycine cleavage system T protein (aminomethyltransferase): gcvT3, gcvT2, gcvT; glycine cleavage system H protein: gcvH (AvCA6_47270).

[Serine biosynthesis, glycerate-3P => serine (module M00020, complete in this genome)]
Step 1: 3-Phospho-D-glycerate => 3-Phosphonooxypyruvate. 3-Phospho-D-glycerate + NAD+ <=> 3-Phosphonooxypyruvate + NADH + H+ (R01513, EC 1.1.1.95). Catalysed by D-3-phosphoglycerate dehydrogenase / 2-oxoglutarate reductase: AvCA6_39750, serA (AvCA6_48330).
Step 2: 3-Phosphonooxypyruvate => O-Phospho-L-serine. O-Phospho-L-serine + 2-Oxoglutarate <=> 3-Phosphonooxypyruvate + L-Glutamate (R04173, EC 2.6.1.52). Catalysed by phosphoserine aminotransferase: serC (AvCA6_15820).
Step 3: O-Phospho-L-serine => L-Serine. O-Phospho-L-serine + H2O <=> L-Serine + Orthophosphate (R00582, EC 3.1.3.3). Catalysed by phosphoserine phosphatase: serB (AvCA6_07410).

[Cysteine biosynthesis, serine => cysteine (module M00021, complete in this genome)]
Step 1: L-Serine => O-Acetyl-L-serine. L-Serine + Acetyl-CoA <=> O-Acetyl-L-serine + CoA (R00586, EC 2.3.1.30). Catalysed by serine O-acetyltransferase: cysE1nif (AvCA6_01650), cysE3 (AvCA6_20980), cysE2 (AvCA6_40420).
Step 2: O-Acetyl-L-serine + Hydrogen sulfide => L-Cysteine. O-Acetyl-L-serine + Hydrogen sulfide <=> L-Cysteine + Acetate (R00897, EC 2.5.1.47). Catalysed by cysteine synthase: cysK (AvCA6_32850).

[Phosphate acetyltransferase-acetate kinase pathway, acetyl-CoA => acetate (module M00579, complete in this genome)]
Step 1: Acetyl-CoA <=> Acetyl phosphate. Acetyl-CoA + Orthophosphate <=> CoA + Acetyl phosphate (R00230, EC 2.3.1.8). Catalysed by phosphate acetyltransferase: pta-3 (AvCA6_44020); phosphate acetyltransferase: pta-1 (AvCA6_34550), pta-2 (AvCA6_41130).
Step 2: Acetyl phosphate <=> Acetate. ATP + Acetate <=> ADP + Acetyl phosphate (R00315, EC 2.7.2.1). Catalysed by acetate kinase: ackA-1 (AvCA6_34560), ackA-2 (AvCA6_41120), ackA-3 (AvCA6_44030).

[CAM (Crassulacean acid metabolism), light (module M00169, complete in this genome)]
Step 1: (S)-Malate <=> Pyruvate + CO2. (S)-Malate + NADP+ <=> Pyruvate + CO2 + NADPH + H+ (R00216, EC 1.1.1.40). Catalysed by malate dehydrogenase (oxaloacetate-decarboxylating)(NADP+): maeB2 (AvCA6_43250), maeB (AvCA6_45330).
Step 2: Pyruvate => Phosphoenolpyruvate. ATP + Pyruvate + Orthophosphate <=> AMP + Phosphoenolpyruvate + Diphosphate (R00206, EC 2.7.9.1). Catalysed by pyruvate, orthophosphate dikinase: ppdK (AvCA6_17850).

[Reductive pentose phosphate cycle (Calvin cycle) (module M00165, partly present)]
Step 1: CO2 + D-Ribulose 1,5-bisphosphate => 3-Phospho-D-glycerate. Reaction R00024. No gene is listed for this step.
Step 2: 3-Phospho-D-glycerate <=> 3-Phospho-D-glyceroyl phosphate. Reaction R01512 (pgk), as in step 7 of module M00001.
Step 3: 3-Phospho-D-glyceroyl phosphate <=> D-Glyceraldehyde 3-phosphate. Reaction R01061 (gapB), as in step 6 of module M00001.
Step 4: D-Glyceraldehyde 3-phosphate <=> Glycerone phosphate. Reaction R01015 (tpiA-2, tpiA-3, tpiA-1), as in step 5 of module M00001.
Step 5: D-Glyceraldehyde 3-phosphate + Glycerone phosphate <=> D-Fructose 1,6-bisphosphate. Reaction R01068 (fba), as in step 4 of module M00001.
Step 6: D-Fructose 1,6-bisphosphate => D-Fructose 6-phosphate. D-Fructose 1,6-bisphosphate + H2O <=> D-Fructose 6-phosphate + Orthophosphate (R00762, EC 3.1.3.11). Catalysed by fructose-1,6-bisphosphatase I: fbp (AvCA6_45640).
Step 7: D-Fructose 6-phosphate + D-Glyceraldehyde 3-phosphate <=> D-Erythrose 4-phosphate + D-Xylulose 5-phosphate. Reaction R01067 (tktA-3, tktA-1, tktA-2), as in step 1 of module M00007.
Step 8: D-Erythrose 4-phosphate + Glycerone phosphate => Sedoheptulose 1,7-bisphosphate. Sedoheptulose 1,7-bisphosphate <=> Glycerone phosphate + D-Erythrose 4-phosphate (R01829, EC 4.1.2.13). Catalysed by fructose-bisphosphate aldolase, class II: fba.
Step 9: From the product of step 7: D-Erythrose 4-phosphate + D-Fructose 6-phosphate <=> Sedoheptulose 7-phosphate + D-Glyceraldehyde 3-phosphate. Reaction R08575 (talB-1, talB-2, talB-3), as in step 2 of module M00007.
Step 10: From the product of step 8: Sedoheptulose 1,7-bisphosphate => Sedoheptulose 7-phosphate. Reaction R01845. No gene is listed for this step.
Step 11: Sedoheptulose 7-phosphate + D-Glyceraldehyde 3-phosphate <=> D-Ribose 5-phosphate + D-Xylulose 5-phosphate. Reaction R01641 (tktA-3, tktA-1, tktA-2), as in step 3 of module M00007.
Step 12: D-Ribose 5-phosphate <=> D-Ribulose 5-phosphate. Reaction R01056 (rpiA-1, rpiA-2, rpiB), as in step 5 of module M00007.
Step 13: From the product of step 11: D-Xylulose 5-phosphate <=> D-Ribulose 5-phosphate. Reaction R01529 (rpe), as in step 4 of module M00007.
Step 14: D-Ribulose 5-phosphate => D-Ribulose 1,5-bisphosphate. Reaction R01523. No gene is listed for this step.

[Reductive citrate cycle (Arnon-Buchanan cycle) (module M00173, partly present)]
Step 1: Acetyl-CoA <=> Pyruvate. Reaction R01196 or R10866. No gene is listed for this step.
Step 2: Pyruvate => Phosphoenolpyruvate. ATP + Pyruvate + H2O <=> AMP + Phosphoenolpyruvate + Orthophosphate (R00199, EC 2.7.9.2). Catalysed by pyruvate, water dikinase: ppsA (AvCA6_23280). Alternatively: Reaction R00206 (ppdK), as in step 2 of module M00169.
Step 3: Phosphoenolpyruvate => Oxaloacetate. Orthophosphate + Oxaloacetate <=> H2O + Phosphoenolpyruvate + CO2 (R00345, EC 4.1.1.31). Catalysed by phosphoenolpyruvate carboxylase: ppc (AvCA6_39300).
- Alternative to steps 2-3: Pyruvate => Oxaloacetate. ATP + Pyruvate + HCO3- <=> ADP + Orthophosphate + Oxaloacetate (R00344, EC 6.4.1.1). Catalysed by pyruvate carboxylase subunit A: pycA (AvCA6_02050); pyruvate carboxylase subunit B: pycB (AvCA6_02060).
Step 4: Oxaloacetate <=> (S)-Malate. Reaction R00342. No gene is listed for this step.
Step 5: (S)-Malate <=> Fumarate. Reaction R01082 (fumB, fumC, fumC2), as in step 9 of module M00009.
Step 6: Fumarate <=> Succinate. Reaction R02164 (sdhA, sdhB, sdhC, sdhD), as in step 8 of module M00009.
Step 7: Succinate <=> Succinyl-CoA. Reaction R00405 (sucC, AvCA6_29740), as in step 7 of module M00009.
Step 8: Succinyl-CoA <=> 2-Oxoglutarate. Reaction R01197. No gene is listed for this step.
Step 9: 2-Oxoglutarate <=> Isocitrate. Reaction R00267 (icd), as in step 3 of module M00009.
Step 10: Isocitrate => cis-Aconitate. Reaction R01900 (acnA, acnB), as in step 2 of module M00009.
Step 11: cis-Aconitate => Citrate. Reaction R01325 (acnA, acnB), as in step 2 of module M00009.
Step 12: Citrate => (3S)-Citryl-CoA. Reaction R01322. No gene is listed for this step.
Step 13: (3S)-Citryl-CoA => Oxaloacetate + Acetyl-CoA. Reaction R00354. No gene is listed for this step.

[Glyoxylate cycle (module M00012, partly present)]
Step 1: Acetyl-CoA + Oxaloacetate <=> Citrate. Reaction R00351 (gltA, prpC), as in step 1 of module M00009.
Step 2: Citrate => cis-Aconitate. Reaction R01325 (acnA, acnB), as in step 2 of module M00009.
Step 3: cis-Aconitate => Isocitrate. Reaction R01900 (acnA, acnB), as in step 2 of module M00009.
Step 4: Isocitrate => Glyoxylate. Isocitrate <=> Succinate + Glyoxylate (R00479, EC 4.1.3.1). Catalysed by isocitrate/methylisocitrate lyase: AvCA6_28420.
Step 5: Acetyl-CoA + Glyoxylate <=> (S)-Malate. (S)-Malate + CoA <=> Acetyl-CoA + H2O + Glyoxylate (R00472, EC 2.3.3.9). Catalysed by malate synthase: glcB (AvCA6_05920), glcB2 (AvCA6_43290).
Step 6: (S)-Malate <=> Oxaloacetate. Reaction R00342. No gene is listed for this step.

[Further reactions]
- Acetyl-CoA => Malonyl-CoA. ATP + Acetyl-CoA + HCO3- <=> ADP + Orthophosphate + Malonyl-CoA (R00742, EC 6.4.1.2). Catalysed by acetyl-CoA carboxylase, biotin carboxylase subunit: accC (AvCA6_06950); acetyl-CoA carboxylase carboxyl transferase subunit alpha: accA (AvCA6_38830); acetyl-CoA carboxylase carboxyl transferase subunit beta: accD (AvCA6_34190); acetyl-CoA carboxylase biotin carboxyl carrier protein: accB (AvCA6_06960).
- 3-Hydroxypropionyl-CoA => Propenoyl-CoA. 3-Hydroxypropionyl-CoA <=> Propenoyl-CoA + H2O (R03045, EC 4.2.1.17). Catalysed by 3-hydroxyacyl-CoA dehydrogenase / enoyl-CoA hydratase / 3-hydroxybutyryl-CoA epimerase / enoyl-CoA isomerase: fadB (AvCA6_14440), fadB2 (AvCA6_16390).
- Crotonoyl-CoA <=> (S)-3-Hydroxybutanoyl-CoA. (S)-3-Hydroxybutanoyl-CoA <=> Crotonoyl-CoA + H2O (R03026, EC 4.2.1.17). Catalysed by 3-hydroxyacyl-CoA dehydrogenase / enoyl-CoA hydratase / 3-hydroxybutyryl-CoA epimerase / enoyl-CoA isomerase: fadB, fadB2.
- (S)-3-Hydroxybutanoyl-CoA <=> Acetoacetyl-CoA. (S)-3-Hydroxybutanoyl-CoA + NAD+ <=> Acetoacetyl-CoA + NADH + H+ (R01975, EC 1.1.1.35). Catalysed by 3-hydroxyacyl-CoA dehydrogenase / enoyl-CoA hydratase / 3-hydroxybutyryl-CoA epimerase / enoyl-CoA isomerase: fadB, fadB2; 3-hydroxyacyl-CoA dehydrogenase: AvCA6_17350.
- Acetoacetyl-CoA <=> Acetyl-CoA. 2 Acetyl-CoA <=> CoA + Acetoacetyl-CoA (R00238, EC 2.3.1.9). Catalysed by acetyl-CoA C-acetyltransferase: AvCA6_07370, aat1 (AvCA6_14260), AvCA6_16380, AvCA6_17360, AvCA6_22240, phbA (AvCA6_23640), bktA (AvCA6_51590).
- Acetoacetyl-CoA <=> (R)-3-Hydroxybutanoyl-CoA. (R)-3-Hydroxybutanoyl-CoA + NADP+ <=> Acetoacetyl-CoA + NADPH + H+ (R01977, EC 1.1.1.36). Catalysed by acetoacetyl-CoA reductase: phbB (AvCA6_23650).
- (R)-3-Hydroxybutanoyl-CoA <=> Crotonoyl-CoA. (R)-3-Hydroxybutanoyl-CoA <=> Crotonoyl-CoA + H2O (R03027, EC 4.2.1.55). Catalysed by 3-hydroxybutyryl-CoA dehydratase: phaJ (AvCA6_30160), AvCA6_46430.
- Hydrogen peroxide => Oxygen. 2 Hydrogen peroxide <=> Oxygen + 2 H2O (R00009, EC 1.11.1.6). Catalysed by catalase: AvCA6_47920.
- Glycine => L-Serine. 5,10-Methylenetetrahydrofolate + Glycine + H2O <=> Tetrahydrofolate + L-Serine (R00945, EC 2.1.2.1). Catalysed by glycine hydroxymethyltransferase: glyA (AvCA6_40970).
- Hydroxypyruvate => D-Glycerate. D-Glycerate + NAD+ <=> Hydroxypyruvate + NADH + H+ (R01388, EC 1.1.1.29). Catalysed by glycerate dehydrogenase: AvCA6_41230.
- beta-D-Glucose 6-phosphate => D-Glucono-1,5-lactone 6-phosphate. beta-D-Glucose 6-phosphate + NAD+ <=> D-Glucono-1,5-lactone 6-phosphate + NADH + H+ (R10907, EC 1.1.1.363). Catalysed by glucose-6-phosphate 1-dehydrogenase: zwf-4, zwf-3, zwf-2, zwf-1.
- Acetate => Acetyl-CoA. ATP + Acetate + CoA <=> AMP + Diphosphate + Acetyl-CoA (R00235, EC 6.2.1.1). Catalysed by acetyl-CoA synthetase: acsA1 (AvCA6_34530), acsA2 (AvCA6_42750).
- CO2 <=> CO. CO + H2O + 2 Oxidized ferredoxin <=> CO2 + 2 Reduced ferredoxin + 2 H+ (R07157, EC 1.2.7.4). Catalysed by anaerobic carbon-monoxide dehydrogenase iron sulfur subunit: cooF (AvCA6_04500); anaerobic carbon-monoxide dehydrogenase catalytic subunit: cooS (AvCA6_04490).
- 10-Formyltetrahydrofolate => 5,10-Methenyltetrahydrofolate. 5,10-Methenyltetrahydrofolate + H2O <=> 10-Formyltetrahydrofolate + H+ (R01655, EC 3.5.4.9). Catalysed by methylenetetrahydrofolate dehydrogenase (NADP+) / methenyltetrahydrofolate cyclohydrolase: folD (AvCA6_23540).
- 5,10-Methenyltetrahydrofolate => 5,10-Methylenetetrahydrofolate. 5,10-Methylenetetrahydrofolate + NADP+ <=> 5,10-Methenyltetrahydrofolate + NADPH (R01220, EC 1.5.1.5). Catalysed by methylenetetrahydrofolate dehydrogenase (NADP+) / methenyltetrahydrofolate cyclohydrolase: folD.
- 5,10-Methylenetetrahydrofolate => 5-Methyltetrahydrofolate. 5-Methyltetrahydrofolate + NAD+ <=> 5,10-Methylenetetrahydrofolate + NADH + H+ (R07168, EC 1.5.1.54). Catalysed by methylenetetrahydrofolate reductase (NADH): metF (AvCA6_03550).
- 3-Oxopropanoate => Acetyl-CoA. 3-Oxopropanoate + CoA + NAD+ <=> Acetyl-CoA + CO2 + NADH + H+ (R00705, EC 1.2.1.18, 1.2.1.27). Catalysed by malonate-semialdehyde dehydrogenase (acetylating) / methylmalonate-semialdehyde dehydrogenase: AvCA6_10720, mmsA (AvCA6_13890), iolA (AvCA6_50080).
- 3-Oxopropanoate => Acetyl-CoA. 3-Oxopropanoate + CoA + NADP+ <=> Acetyl-CoA + CO2 + NADPH + H+ (R00706, EC 1.2.1.18). Catalysed by malonate-semialdehyde dehydrogenase (acetylating) / methylmalonate-semialdehyde dehydrogenase: AvCA6_10720, mmsA, iolA.
- Oxaloacetate => Phosphoenolpyruvate. ATP + Oxaloacetate <=> ADP + Phosphoenolpyruvate + CO2 (R00341, EC 4.1.1.49). Catalysed by phosphoenolpyruvate carboxykinase (ATP): pckA (AvCA6_05450).
- D-Ribose 5-phosphate <=> 5-Phospho-alpha-D-ribose 1-diphosphate. ATP + D-Ribose 5-phosphate <=> AMP + 5-Phospho-alpha-D-ribose 1-diphosphate (R01049, EC 2.7.6.1). Catalysed by ribose-phosphate pyrophosphokinase: AvCA6_41520, AvCA6_46210.
- Pyruvate => Acetyl-CoA. Pyruvate + CoA + NAD+ <=> Acetyl-CoA + CO2 + NADH + H+ (R00209, EC 1.2.1.104). Catalysed by pyruvate dehydrogenase E1 component subunit alpha: pdhA (AvCA6_46170); pyruvate dehydrogenase E1 component subunit beta: pdhB (AvCA6_46160); pyruvate dehydrogenase E1 component: aceE (AvCA6_44900); dihydrolipoyl dehydrogenase: lpdA; pyruvate dehydrogenase E2 component (dihydrolipoyllysine-residue acetyltransferase): acoC (AvCA6_41750), aceF (AvCA6_44910).
- (S)-3-Hydroxybutanoyl-CoA <=> Acetoacetyl-CoA. (S)-3-Hydroxybutanoyl-CoA + NADP+ <=> Acetoacetyl-CoA + NADPH + H+ (R01976, EC 1.1.1.157). Catalysed by 3-hydroxybutyryl-CoA dehydrogenase: AvCA6_25220, AvCA6_33790.
- D-Glyceraldehyde 3-phosphate => 3-Phospho-D-glycerate. D-Glyceraldehyde 3-phosphate + NADP+ + H2O <=> 3-Phospho-D-glycerate + NADPH + H+ (R01058, EC 1.2.1.9). Catalysed by glyceraldehyde-3-phosphate dehydrogenase (NADP+): AvCA6_22040, AvCA6_27210, AvCA6_45780, AvCA6_49950.
- 2-Oxoglutarate => Succinyl-CoA. 2-Oxoglutarate + CoA + NAD+ <=> Succinyl-CoA + CO2 + NADH + H+ (R08549, EC 1.2.1.105). Catalysed by 2-oxoglutarate dehydrogenase E1 component: sucA; dihydrolipoyl dehydrogenase: lpdA; 2-oxoglutarate dehydrogenase E2 component (dihydrolipoamide succinyltransferase): sucB.
- alpha-D-Glucose 6-phosphate <=> beta-D-Fructose 6-phosphate (R02740, EC 5.3.1.9). Catalysed by glucose-6-phosphate isomerase: pgi, pgi2, pgi3.
- L-Serine => Ammonia + Pyruvate. L-Serine <=> Pyruvate + Ammonia (R00220, EC 4.3.1.17, 4.3.1.19). Catalysed by L-serine dehydratase: sdaA (AvCA6_26040); threonine dehydratase: ilvA (AvCA6_48270).
- Formate => CO2. Formate + NAD+ <=> H+ + CO2 + NADH (R00519, EC 1.17.1.9). Catalysed by formate dehydrogenase iron-sulfur subunit: fdhH (AvCA6_03820); formate dehydrogenase subunit gamma: fdhI (AvCA6_03830).
- D-Gluconic acid => 6-Phospho-D-gluconate. ATP + D-Gluconic acid <=> ADP + 6-Phospho-D-gluconate (R01737, EC 2.7.1.12). Catalysed by gluconokinase: gntK-1 (AvCA6_22480), gntK-2 (AvCA6_27310).
- Formaldehyde => Formate. S-Formylglutathione + H2O <=> Formate + Glutathione (R00527, EC 3.1.2.12). Catalysed by S-formylglutathione hydrolase: fghA (AvCA6_38740).
- Formaldehyde => Formate. S-(Hydroxymethyl)glutathione + NAD+ <=> S-Formylglutathione + NADH + H+ (R06983, EC 1.1.1.284). Catalysed by S-(hydroxymethyl)glutathione dehydrogenase / alcohol dehydrogenase: AvCA6_38750.

[Modules complete in this genome]
- Serine biosynthesis, glycerate-3P => serine (M00020)
- Cysteine biosynthesis, serine => cysteine (M00021)
- Citrate cycle, first carbon oxidation, oxaloacetate => 2-oxoglutarate (M00010)
- Citrate cycle, second carbon oxidation, 2-oxoglutarate => oxaloacetate (M00011)
- Glycolysis, core module involving three-carbon compounds (M00002)
- PRPP biosynthesis, ribose-5P => PRPP (M00005)
- Glycolysis (Embden-Meyerhof pathway), glucose => pyruvate (M00001)
- Pentose phosphate pathway, non-oxidative phase, fructose-6P => ribose-5P (M00007)
- Entner-Doudoroff pathway, glucose-6P => glyceraldehyde-3P + pyruvate (M00008)
- Citrate cycle (TCA cycle, Krebs cycle) (M00009)
- Glycine cleavage system (M00621)
- Phosphate acetyltransferase-acetate kinase pathway, acetyl-CoA => acetate (M00579)
- Pyruvate oxidation, pyruvate => acetyl-CoA (M00307)
- CAM (Crassulacean acid metabolism), light (M00169)
- Methylcitrate cycle (M00982)
